One subsystem of AGORA2 Acinetobacter baumannii Naval 17, a genome-scale metabolic model of Acinetobacter baumannii Naval 17, version 2.01: 22 reactions and 27 genes.

1. Aminoacetone:Oxygen Oxidoreductase (Deaminating) (Flavin-Containing), EC 1.4.3.21, 1.4.3.4, 1.4.3.6
   ammonioacetone + H2O + O2 => Hydrogen peroxide + methylglyoxal + Ammonium  (cytosol)
   Genes: ACINNAV7_RS16735

2. aspartate kinase, irreversible
   L-aspartate + ATP => 4-Phospho-L-aspartate + ADP  (cytosol)
   Genes: 903896.3.3140.peg

3. aspartate-semialdehyde dehydrogenase, EC 1.2.1.11
   L-Aspartate 4-semialdehyde + NADP+ + phosphate <=> 4-Phospho-L-aspartate + H+ + NADPH  (cytosol)
   Genes: 903896.3.1664_2.peg

4. choline dehydrogenase, EC 1.1.1.-, 1.1.1.1
   Choline + NAD+ => betaine aldehyde + H+ + NADH  (cytosol)
   Genes: ACINNAV7_RS15455

5. betaine-aldehyde dehydrogenase, EC 1.2.1.8
   betaine aldehyde + H2O + NAD+ => glycine betaine + 2 H+ + NADH  (cytosol)
   Genes: ACINNAV7_RS15460

6. betaine-aldehyde dehydrogenase, EC 1.2.1.8
   betaine aldehyde + H2O + NADP+ => glycine betaine + 2 H+ + NADPH  (cytosol)
   Genes: ACINNAV7_RS15460

7. pro-D[c]:oxygen oxidoreductase (deaminating), EC 1.4.3.3
   O2 + D-proline => 1-pyrroline-2-carboxylate + Hydrogen peroxide + H+  (cytosol)
   Genes: ACINNAV7_RS20970

8. glycerate dehydrogenase, EC 1.1.1.29
   H+ + 3-hydroxypyruvate + NADH <=> D-glycerate + NAD+  (cytosol)
   Genes: ACINNAV7_RS18620

9. Glycerate dehydrogenase (NADP), EC 1.1.1.79, 1.1.1.81
   H+ + 3-hydroxypyruvate + NADPH <=> D-glycerate + NADP+  (cytosol)
   Genes: ACINNAV7_RS18620

10. homoserine dehydrogenase (NADH), EC 1.1.1.3
   L-homoserine + NAD+ <=> L-Aspartate 4-semialdehyde + H+ + NADH  (cytosol)
   Genes: 903896.3.1481.peg or 903896.3.3734.peg

11. homoserine dehydrogenase (NADPH), EC 1.1.1.3
   L-homoserine + NADP+ <=> L-Aspartate 4-semialdehyde + H+ + NADPH  (cytosol)
   Genes: 903896.3.1481.peg or 903896.3.3734.peg

12. homoserine kinase, EC 2.7.1.39
   ATP + L-homoserine => ADP + H+ + O-phosphonato-L-homoserine(2-)  (cytosol)
   Genes: 903896.3.957_6.peg

13. Threonine Synthase, EC 4.2.3.1
   H2O + O-phosphonato-L-homoserine(2-) => phosphate + L-threonine  (cytosol)
   Genes: 903896.3.1480.peg

14. L-Threonine Deaminase, EC 4.3.1.19
   L-threonine => 2-Oxobutanoate + Ammonium  (cytosol)
   Genes: 903896.3.2474_3.peg or 903896.3.348_2.peg or 903896.3.349_2.peg or 903896.3.546_2.peg

15. 3-Phospho-D-glycerateNAD+ 2-oxidoreductase, EC 1.1.1.95
   3-Phospho-D-glycerate + NAD+ <=> 3-phosphonatooxypyruvate(3-) + H+ + NADH  (cytosol)
   Genes: 903896.3.2384.peg

16. Phosphoserine Transaminase, EC 2.6.1.52
   3-phosphonatooxypyruvate(3-) + L-glutamate => 2-Oxoglutarate + O-Phospho-L-serine  (cytosol)
   Genes: 903896.3.80_2.peg

17. Phosphoserine Phosphatase (L-Serine), EC 3.1.3.3
   H2O + O-Phospho-L-serine => phosphate + L-serine  (cytosol)
   Genes: 903896.3.1114_4.peg or 903896.3.1647_4.peg or 903896.3.167_4.peg or 903896.3.513_4.peg or 903896.3.754_4.peg

18. Glycine Hydroxymethyltransferase, Reversible, EC 2.1.2.1
   L-serine + 5,6,7,8-Tetrahydrofolate <=> Glycine + H2O + 5,10-Methylenetetrahydrofolate  (cytosol)
   Genes: 903896.3.2865.peg

19. glycine-cleavage complex, EC 1.4.4.2
   Glycine + H+ + Lipoylprotein => S-Aminomethyldihydrolipoylprotein + CO2  (cytosol)
   Genes: ACINNAV7_RS04900 or ACINNAV7_RS16355

20. glycine cleavage complex, EC 2.1.2.10
   S-Aminomethyldihydrolipoylprotein + 5,6,7,8-Tetrahydrofolate => Dihydrolipolprotein + 5,10-Methylenetetrahydrofolate + Ammonium  (cytosol)
   Genes: unknown gene and ACINNAV7_RS22185

21. glycine-cleavage complex, EC 1.8.1.4
   Dihydrolipolprotein + NAD+ => H+ + Lipoylprotein + NADH  (cytosol)
   Genes: ((ACINNAV7_RS16355 or ACINNAV7_RS04900) and ACINNAV7_RS22185) or unknown genes and ACINNAV7_RS22185)

22. d_Serine deaminase, EC 4.3.1.18
   D-serine => Ammonium + Pyruvate  (cytosol)
   Genes: ACINNAV7_RS15690

Genes: ACINNAV7_RS16735, 903896.3.1664_2.peg, 903896.3.3140.peg, ACINNAV7_RS15460, ACINNAV7_RS15455, ACINNAV7_RS20970, ACINNAV7_RS04900, ACINNAV7_RS16355, ACINNAV7_RS22185, 903896.3.2865.peg, ACINNAV7_RS18620, 903896.3.1481.peg, 903896.3.3734.peg, 903896.3.957_6.peg, 903896.3.2384.peg, 903896.3.80_2.peg, 903896.3.1114_4.peg, 903896.3.1647_4.peg, 903896.3.167_4.peg, 903896.3.513_4.peg, 903896.3.754_4.peg, ACINNAV7_RS15690, 903896.3.2474_3.peg, 903896.3.348_2.peg, 903896.3.349_2.peg, 903896.3.546_2.peg, 903896.3.1480.peg

Subsystem: Glycine, serine, alanine, and threonine metabolism